Cardiolipin Biosynthesis CL(15:0/i-15:0/16:0/i-17:0) (SMP0222869, PW224562)

Organism: Homo sapiens
Category: Metabolite Pathway / Metabolic

Description
Cardiolipin (CL) is an important component of the inner mitochondrial membrane where it constitutes about 20% of the total lipid composition. It is essential for the optimal function of numerous enzymes that are involved in mitochondrial energy metabolism (Wikipedia). Cardiolipin biosynthesis occurs mainly in the mitochondria, but there also exists an alternative synthesis route for CDP-diacylglycerol that takes place in the endoplasmic reticulum. This second route may supplement this pathway. All membrane-localized enzymes are coloured dark green in the image. First, dihydroxyacetone phosphate (or glycerone phosphate) from glycolysis is used by the cytosolic enzyme glycerol-3-phosphate dehydrogenase [NAD(+)] to synthesize sn-glycerol 3-phosphate. Second, the mitochondrial outer membrane enzyme glycerol-3-phosphate acyltransferase esterifies an acyl-group to the sn-1 position of sn-glycerol 3-phosphate to form 1-acyl-sn-glycerol 3-phosphate (lysophosphatidic acid or LPA). Third, the enzyme 1-acyl-sn-glycerol-3-phosphate acyltransferase converts LPA into phosphatidic acid (PA or 1,2-diacyl-sn-glycerol 3-phosphate) by esterifying an acyl-group to the sn-2 position of the glycerol backbone. PA is then transferred to the inner mitochondrial membrane to continue cardiolipin synthesis. Fourth, magnesium-dependent phosphatidate cytidylyltransferase catalyzes the conversion of PA into CDP-diacylglycerol. Fifth, CDP-diacylglycerol--glycerol-3-phosphate 3-phosphatidyltransferase synthesizes phosphatidylglycerophosphate (PGP). Sixth, phosphatidylglycerophosphatase and protein-tyrosine phosphatase dephosphorylates PGP to form phosphatidylglycerol (PG). Last, cardiolipin synthase catalyzes the synthesis of cardiolipin by transferring a phosphatidyl group from a second CDP-diacylglycerol to PG. It requires a divalent metal cation cofactor.

Reactions among these elements
1. Dihydroxyacetone phosphate + NADH => Glycerol 3-phosphate + NAD; enzyme: Glycerol-3-phosphate dehydrogenase [NAD(+)], cytoplasmic (GPD1)
2. CDP-DG(15:0/15:0) + Glycerol 3-phosphate => PGP(15:0/15:0) + Cytidine monophosphate; enzyme: CDP-diacylglycerol--glycerol-3-phosphate 3-phosphatidyltransferase, mitochondrial

Proteins
Glycerol-3-phosphate dehydrogenase [NAD(+)], cytoplasmic (GPD1, P21695); 1-Acyl-sn-glycerol-3-phosphate acyltransferase epsilon (AGPAT5, Q9NUQ2); Phosphatidate cytidylyltransferase 2 (CDS2, O95674); CDP-diacylglycerol--glycerol-3-phosphate 3-phosphatidyltransferase, mitochondrial (PGS1, Q32NB8); Phosphatidylglycerophosphatase and protein-tyrosine phosphatase 1 (PTPMT1, Q8WUK0); Cardiolipin synthase (CRLS1, Q9UJA2); Glycerol-3-phosphate acyltransferase

Genes in the diagram
GPAM

Metabolites
CDP-DG(15:0/15:0); Coenzyme A; Cytidine monophosphate; Cytidine triphosphate; Dihydroxyacetone phosphate; Glycerol 3-phosphate; Hydrogen Ion; LysoPA(15:0/0:0); NAD; NADH; Oleoyl-CoA; PA(15:0/15:0); PG(16:0/16:0); PGP(15:0/15:0); Phosphate; Pyrophosphate; Tetradecanoyl-CoA ; Water

References
PMID 16678169, PMID 21173190, PMID 22409430, PMID 16460752, PMID 24549054, PMID 7772607, PMID 14702039, PMID 17974005